hypotaurine degradation in an organism or community that the file does not name
Subsystem of agita_genomic (mishakula-group/Dechloromonas_agitata_GSM), a genome-scale metabolic model of an organism or community that the file does not name. It holds 22 reactions and 2 genes.

1. 2,5-dioxopentanoate:NADP+ 5-oxidoreductase, EC 1.2.1.26
   H2O-c0 + NADP-c0 + 2,5-Dioxopentanoate <-> 2 H+-c0 + 2-Oxoglutarate-c0 + NADPH-c0  (cytosol)
   Genes: NZ_KI912532_1_1338042_1336603 or NZ_KI912532_1_1972421_1970919

2. 3-aminopropanal:NAD+ oxidoreductase, EC 1.2.1.5
   2 H+-c0 + NADH-c0 + beta-Alanine-c0 <-> H2O-c0 + NAD-c0 + 3-Aminopropanal-c0  (cytosol)
   Genes: NZ_KI912532_1_1338042_1336603 or NZ_KI912532_1_1972421_1970919

3. Acetaldehyde:NAD+ oxidoreductase, EC 1.2.1.5
   H2O-c0 + NAD-c0 + Acetaldehyde-c0 -> 2 H+-c0 + NADH-c0 + Acetate-c0  (cytosol)
   Genes: NZ_KI912532_1_1338042_1336603 or NZ_KI912532_1_1972421_1970919

4. 2-Propyn-1-al:NAD+ oxidoreductase, EC 1.2.1.3, 1.1.1.70
   H2O-c0 + NAD-c0 + 2-Propyn-1-al <-> 2 H+-c0 + NADH-c0 + Propynoate  (cytosol)
   Genes: NZ_KI912532_1_1338042_1336603 or NZ_KI912532_1_1972421_1970919

5. 4-Trimethylammoniobutanal:NAD+ 1-oxidoreductase, EC 1.2.1.47
   H2O-c0 + NAD-c0 + 4-Trimethylammoniobutanal <-> 2 H+-c0 + NADH-c0 + gamma-butyrobetaine-c0  (cytosol)
   Genes: NZ_KI912532_1_1338042_1336603 or NZ_KI912532_1_1972421_1970919

6. 3,4-Dihydroxyphenylacetaldehyde:NAD+ oxidoreductase, EC 1.2.1.29
   H2O-c0 + NAD-c0 + Protocatechuatealdehyde-c0 <-> 2 H+-c0 + NADH-c0 + Homoprotocatechuate-c0  (cytosol)
   Genes: NZ_KI912532_1_1338042_1336603 or NZ_KI912532_1_1972421_1970919

7. (S)-Methylmalonate semialdehyde:NAD+ oxidoreductase, EC 1.2.1.3, 1.1.1.70
   H2O-c0 + NAD-c0 + 3-Oxo-2-methylpropanoate-c0 <-> 2 H+-c0 + NADH-c0 + Methylmalonate-c0  (cytosol)
   Genes: NZ_KI912532_1_1338042_1336603 or NZ_KI912532_1_1972421_1970919

8. Imidazole acetaldehyde:NAD+ oxidoreductase, EC 1.2.1.3, 1.1.1.70
   H2O-c0 + NAD-c0 + Imidazole acetaldehyde-c0 <-> 2 H+-c0 + NADH-c0 + 4-Imidazoleacetate-c0  (cytosol)
   Genes: NZ_KI912532_1_1338042_1336603 or NZ_KI912532_1_1972421_1970919

9. 3alpha,7alpha-Dihydroxy-5beta-cholestan-26-al:NAD+ oxidoreductase, EC 1.2.1.3, 1.1.1.70
   H2O-c0 + NAD-c0 + 3alpha,7alpha-Dihydroxy-5beta-cholestan-26-al <-> 2 H+-c0 + NADH-c0 + 3alpha,7alpha-Dihydroxy-5beta-cholestanate  (cytosol)
   Genes: NZ_KI912532_1_1338042_1336603 or NZ_KI912532_1_1972421_1970919

10. 3,4-Dihydroxymandelaldehyde:NAD+ oxidoreductase, EC 1.2.1.5
   H2O-c0 + NAD-c0 + 3,4-Dihydroxymandelaldehyde-c0 <-> 2 H+-c0 + NADH-c0 + Dihydroxymandelic acid  (cytosol)
   Genes: NZ_KI912532_1_1338042_1336603 or NZ_KI912532_1_1972421_1970919

11. 3-Methoxy-4-hydroxyphenylglycolaldehyde:NAD+ oxidoreductase, EC 1.2.1.5
   H2O-c0 + NAD-c0 + 3-Methoxy-4-hydroxyphenylglycolaldehyde <-> 2 H+-c0 + NADH-c0 + Vanillylmandelic acid  (cytosol)
   Genes: NZ_KI912532_1_1338042_1336603 or NZ_KI912532_1_1972421_1970919

12. 5-Hydroxyindoleacetaldehyde:NAD+ oxidoreductase, EC 1.2.1.3, 1.1.1.70
   H2O-c0 + NAD-c0 + 5-Hydroxyindoleacetaldehyde-c0 <-> 2 H+-c0 + NADH-c0 + 5-Hydroxyindoleacetate  (cytosol)
   Genes: NZ_KI912532_1_1338042_1336603 or NZ_KI912532_1_1972421_1970919

13. N4-Acetylaminobutanal:NAD+ oxidoreductase, EC 1.2.1.3, 1.1.1.70
   H2O-c0 + NAD-c0 + N4-Acetylaminobutanal-c0 <-> 2 H+-c0 + NADH-c0 + 4-Acetamidobutanoate-c0  (cytosol)
   Genes: NZ_KI912532_1_1338042_1336603 or NZ_KI912532_1_1972421_1970919

14. Chloroacetaldehyde:NAD+ oxidoreductase, EC 1.2.1.3, 1.1.1.70
   H2O-c0 + NAD-c0 + 2-Chloroethanal <-> 2 H+-c0 + NADH-c0 + Chloroacetic acid  (cytosol)
   Genes: NZ_KI912532_1_1338042_1336603 or NZ_KI912532_1_1972421_1970919

15. Aldehyde:NAD+ oxidoreductase, EC 1.2.1.3, 1.1.1.70
   H2O-c0 + NAD-c0 + Perillaldehyde <-> 2 H+-c0 + NADH-c0 + Perillic acid  (cytosol)
   Genes: NZ_KI912532_1_1338042_1336603 or NZ_KI912532_1_1972421_1970919

16. 1-octanal dehydrogenase (NAD+), EC 1.2.1.3, 1.1.1.70
   H2O-c0 + NAD-c0 + octanal-c0 <-> 2 H+-c0 + NADH-c0 + octanoate-c0  (cytosol)
   Genes: NZ_KI912532_1_1338042_1336603 or NZ_KI912532_1_1972421_1970919

17. fatty aldehyde dehydrogenase, EC 1.2.1.3, 1.1.1.70
   H2O-c0 + NAD-c0 + octanal-c0 <-> 2 H+-c0 + NADH-c0 + octanoate-c0  (cytosol)
   Genes: NZ_KI912532_1_1338042_1336603 or NZ_KI912532_1_1972421_1970919

18. 3-Butyn-1-al:NAD+ oxidoreductase, EC 1.2.1.3, 1.1.1.70
   H2O-c0 + NAD-c0 + 3-Butyn-1-al <-> 2 H+-c0 + NADH-c0 + 3-Butynoate  (cytosol)
   Genes: NZ_KI912532_1_1338042_1336603 or NZ_KI912532_1_1972421_1970919

19. D-Glyceraldehyde:NAD+ oxidoreductase, EC 1.2.1.3, 1.1.1.70
   H2O-c0 + NAD-c0 + D-Glyceraldehyde-c0 -> 2 H+-c0 + NADH-c0 + Glycerate-c0  (cytosol)
   Genes: NZ_KI912532_1_1338042_1336603 or NZ_KI912532_1_1972421_1970919

20. 4-Aminobutyraldehyde:NAD+ oxidoreductase, EC 1.2.1.3, 1.1.1.70
   H2O-c0 + NADP-c0 + 4-Aminobutanal-c0 -> 2 H+-c0 + NADPH-c0 + GABA-c0  (cytosol)
   Genes: NZ_KI912532_1_1338042_1336603 or NZ_KI912532_1_1972421_1970919

21. 4-aminobutanal:NAD+ 1-oxidoreductase, EC 1.2.1.3, 1.1.1.70
   H2O-c0 + NAD-c0 + 4-Aminobutanal-c0 -> 2 H+-c0 + NADH-c0 + GABA-c0  (cytosol)
   Genes: NZ_KI912532_1_1338042_1336603 or NZ_KI912532_1_1972421_1970919

22. Indole-3-acetaldehyde:NAD+ oxidoreductase, EC 1.2.1.3, 1.1.1.70
   H2O-c0 + NAD-c0 + Indoleacetaldehyde-c0 -> 2 H+-c0 + NADH-c0 + Indoleacetate-c0  (cytosol)
   Genes: NZ_KI912532_1_1338042_1336603 or NZ_KI912532_1_1972421_1970919 Closed in the default model.

Genes: NZ_KI912532_1_1338042_1336603, NZ_KI912532_1_1972421_1970919